One subsystem of model_r8 (LabFisUFV/lista-GEM), a genome-scale metabolic model of an organism or community that the file does not name: 72 reactions and 25 genes.
The model file names no subsystems; reactions are grouped by the subsystem or pathway that their identifiers have in BiGG, VMH, KEGG or MetaCyc, so a group may be only a fragment of its pathway.

reaction | equation | compartment | EC | gene rule | PMID
ATPase, cytosolic | ATP [cytoplasm] + H2O [cytoplasm] → ADP [cytoplasm] + H+ [extracellular] + phosphate [cytoplasm] | several | 3.6.1.5, 3.6.3.6 | ODQ71294.1 | -
carbamoyl-phosphate synthase (glutamine-hydrolysing) | 2 ATP + bicarbonate + H2O + L-glutamine → 2 ADP + carbamoyl phosphate + 2 H+ + L-glutamate + phosphate | cytoplasm | 2.1.3.2, 6.3.5.5 | ODQ74168.1 or ODQ74195.1 or ODQ74932.1 | -
aspartate carbamoyltransferase | carbamoyl phosphate + L-aspartate → H+ + N-carbamoyl-L-aspartate + phosphate | cytoplasm | 2.1.3.2, 6.3.5.5 | ODQ74168.1 or ODQ74195.1 or ODQ74932.1 | -
dihydroorotase | (S)-dihydroorotate + H2O ⇌ H+ + N-carbamoyl-L-aspartate | cytoplasm | 3.5.2.3 | ODQ69534.1 | -
cytidine kinase (GTP) | cytidine + GTP → CMP + GDP + H+ | cytoplasm | 2.7.1.48 | ODQ72107.1 or ODQ72792.1 | -
dCMP deaminase | dCMP + H+ + H2O ⇌ ammonium + dUMP | cytoplasm | 3.5.4.12 | ODQ73161.1 | -
thymidylate synthase | 5,10-methylenetetrahydrofolate + dUMP → dihydrofolic acid + dTMP | cytoplasm | 2.1.1.45 | ODQ74626.1 | -
dTMP kinase | ATP + dTMP → ADP + dTDP | cytoplasm | 2.7.4.9 | ODQ70768.1 | -
dTTP:cytidine 5'-phosphotransferase | cytidine + dTTP ⇌ CMP + dTDP + H+ | cytoplasm | 2.7.1.48 | ODQ72107.1 or ODQ72792.1 | -
dTTP:uridine 5'-phosphotransferase | dTTP + uridine ⇌ dTDP + H+ + UMP | cytoplasm | 2.7.1.48 | ODQ72107.1 or ODQ72792.1 | -
dTDP phosphohydrolase | dTDP + H2O → dTMP + H+ + phosphate | cytoplasm | 3.6.1.5 | ODQ71294.1 | -
nucleoside diphosphate kinase | ATP + dTDP → ADP + dTTP | cytoplasm | 2.7.4.6 | ODQ72064.1 | -
dTTP nucleotidohydrolase | dTTP + H2O → dTDP + H+ + phosphate | cytoplasm | 3.6.1.5 | ODQ71294.1 | -
UMP kinase | ATP + UMP → ADP + UDP | cytoplasm | 2.7.4.14 | ODQ74429.1 | -
UTP:uridine 5'-phosphotransferase | uridine + UTP ⇌ H+ + UDP + UMP | cytoplasm | 2.7.1.48 | ODQ72107.1 or ODQ72792.1 | -
ITP:uridine 5'-phosphotransferase | ITP + uridine ⇌ H+ + IDP + UMP | cytoplasm | 2.7.1.48 | ODQ72107.1 or ODQ72792.1 | -
nucleoside diphosphatase | H2O + IDP → H+ + IMP + phosphate | cytoplasm | 3.6.1.5 | ODQ71294.1 | -
ITP:cytidine 5'-phosphotransferase | cytidine + ITP ⇌ CMP + H+ + IDP | cytoplasm | 2.7.1.48 | ODQ72107.1 or ODQ72792.1 | -
nucleoside diphosphate kinase | ATP + IDP → ADP + ITP | cytoplasm | 2.7.4.6 | ODQ72064.1 | -
nucleoside triphosphatase | H2O + ITP → H+ + IDP + phosphate | cytoplasm | 3.6.1.5 | ODQ71294.1 | -
dATP:uridine 5'-phosphotransferase | dATP + uridine ⇌ dADP + H+ + UMP | cytoplasm | 2.7.1.48 | ODQ72107.1 or ODQ72792.1 | -
dATP:cytidine 5'-phosphotransferase | cytidine + dATP ⇌ CMP + dADP + H+ | cytoplasm | 2.7.1.48 | ODQ72107.1 or ODQ72792.1 | -
nucleoside diphosphate kinase | ATP + dADP → ADP + dATP | cytoplasm | 2.7.4.6 | ODQ72064.1 | -
dGTP:uridine 5'-phosphotransferase | dGTP + uridine ⇌ dGDP + H+ + UMP | cytoplasm | 2.7.1.48 | ODQ72107.1 or ODQ72792.1 | -
dGTP:cytidine 5'-phosphotransferase | cytidine + dGTP ⇌ CMP + dGDP + H+ | cytoplasm | 2.7.1.48 | ODQ72107.1 or ODQ72792.1 | -
nucleoside diphosphate kinase | ATP + dGDP → ADP + dGTP | cytoplasm | 2.7.4.6 | ODQ72064.1 | -
dCTP:uridine 5'-phosphotransferase | dCTP + uridine ⇌ dCDP + H+ + UMP | cytoplasm | 2.7.1.48 | ODQ72107.1 or ODQ72792.1 | -
dCTP:cytidine 5'-phosphotransferase | cytidine + dCTP ⇌ CMP + dCDP + H+ | cytoplasm | 2.7.1.48 | ODQ72107.1 or ODQ72792.1 | -
nucleoside diphosphate kinase | ATP + dCDP → ADP + dCTP | cytoplasm | 2.7.4.6 | ODQ72064.1 | -
dCTP deaminase | dCTP + H+ + H2O → ammonium + dUTP | cytoplasm | 3.5.4.12 | ODQ73161.1 | -
dUTP diphosphatase | dUTP + H2O → diphosphate + dUMP + H+ | cytoplasm | 3.6.1.23 | ODQ71636.1 | -
uridylate kinase (dUMP) | ATP + dUMP → ADP + dUDP | cytoplasm | 2.7.4.14 | ODQ74429.1 | -
dUTP:uridine 5'-phosphotransferase | dUTP + uridine ⇌ dUDP + H+ + UMP | cytoplasm | 2.7.1.48 | ODQ72107.1 or ODQ72792.1 | -
dUTP:cytidine 5'-phosphotransferase | cytidine + dUTP ⇌ CMP + dUDP + H+ | cytoplasm | 2.7.1.48 | ODQ72107.1 or ODQ72792.1 | -
nucleoside diphosphate kinase | ATP + dUDP ⇌ ADP + dUTP | cytoplasm | 2.7.4.6 | ODQ72064.1 | -
dihydoorotic acid dehydrogenase | (S)-dihydroorotate + fumarate → orotate + succinate | cytoplasm | 1.3.98.1 | ODQ73779.1 | -
orotate phosphoribosyltransferase | diphosphate + orotidine 5'-(dihydrogen phosphate) ⇌ orotate + PRPP | cytoplasm | 2.4.2.10 | ODQ76683.1 | -
uracil phosphoribosyltransferase | PRPP + uracil → diphosphate + UMP | cytoplasm | 2.4.2.9 | ODQ72107.1 or ODQ72792.1 | -
L-allo-threonine dehydrogenase | L-allothreonine + NADP(+) ⇌ H+ + L-2-amino-3-oxobutanoate + NADPH | cytoplasm | 1.1.1.381 | ODQ75099.1 | -
L-serine dehydrogenase | L-serine + NADP(+) → H+ + L-alpha-formylglycine + NADPH | cytoplasm | 1.1.1.381 | ODQ75099.1 | -
nucleoside diphosphatase | ADP + H2O → AMP + H+ + phosphate | cytoplasm | 3.6.1.5 | ODQ71294.1 | -
nucleoside diphosphatase | GDP + H2O → GMP + H+ + phosphate | cytoplasm | 3.6.1.5 | ODQ71294.1 | -
nucleoside diphosphatase | H2O + UDP → H+ + phosphate + UMP | cytoplasm | 3.6.1.5 | ODQ71294.1 | -
nucleoside triphosphatase | GTP + H2O → GDP + H+ + phosphate | cytoplasm | 3.6.1.5 | ODQ69319.1 or ODQ71294.1 or ODQ71314.1 or ODQ74182.1 or ODQ76171.1 | -
orotidine-5'-phosphate decarboxylase | H+ + orotidine 5'-(dihydrogen phosphate) → CO2 + UMP | cytoplasm | 4.1.1.23 | ODQ72529.1 | -
guanosine phosphorylase | guanosine + phosphate ⇌ alpha-D-ribose 1-phosphate(2-) + guanine | cytoplasm | 2.4.2.1 | ODQ76334.1 | -
inosine phosphorylase | inosine + phosphate ⇌ alpha-D-ribose 1-phosphate(2-) + hypoxanthine | cytoplasm | 2.4.2.1 | ODQ76334.1 | -
guanosine phosphorylase | guanosine + phosphate ⇌ alpha-D-ribose 1-phosphate(2-) + guanine | mitochondrion | 2.4.2.1 | ODQ76334.1 | -
ribonucleotide reductase | ADP + TRX1 → dADP + H2O + TRX1 disulphide | cytoplasm | 1.17.4.1 | ODQ70734.1 or ODQ74377.1 | -
ribonucleotide reductase | ADP + TRX1 → dADP + H2O + TRX1 disulphide | nucleus | 1.17.4.1 | ODQ70734.1 or ODQ74377.1 | -
ribonucleotide reductase | CDP + TRX1 → dCDP + H2O + TRX1 disulphide | nucleus | 1.17.4.1 | ODQ70734.1 or ODQ74377.1 | -
ribonucleotide reductase | GDP + TRX1 → dGDP + H2O + TRX1 disulphide | cytoplasm | 1.17.4.1 | ODQ70734.1 or ODQ74377.1 | -
ribonucleotide reductase | GDP + TRX1 → dGDP + H2O + TRX1 disulphide | nucleus | 1.17.4.1 | ODQ70734.1 or ODQ74377.1 | -
UMP kinase | ATP + UMP → ADP + UDP | nucleus | 2.7.4.14 | ODQ74429.1 | -
uridine kinase (ATP:uridine) | ATP + uridine → ADP + H+ + UMP | cytoplasm | 2.7.1.48 | ODQ72107.1 or ODQ72792.1 | -
uridine kinase (GTP:uridine) | GTP + uridine → GDP + H+ + UMP | cytoplasm | 2.7.1.48 | ODQ72107.1 or ODQ72792.1 | -
uridylate kinase (dUMP) | ATP + dUMP → ADP + dUDP | nucleus | 2.7.4.14 | ODQ74429.1 | -
ribonucleotide reductase | UDP + TRX1 → TRX1-disulphide + dUDP + H2O | cytoplasm | 1.17.4.1 | ODQ70734.1 | -
ribonucleotide reductase | UDP [nucleus] + TRX1 [nucleus] → TRX1-disulphide [nucleus] + dUDP [nucleus] + H2O [cytoplasm] | several | 1.17.4.1 | ODQ70734.1 | -
ATP:cytidine 5'-phosphotransferase | ATP + cytidine ⇌ ADP + CMP + H+ | cytoplasm | 2.7.1.48 | ODQ72107.1 or ODQ72792.1 | -
nucleoside diphosphate kinase | ATP + GDP → ADP + GTP | cytoplasm | 2.7.4.6 | ODQ72064.1 | -
nucleoside diphosphate kinase | ATP + dIDP ⇌ ADP + dITP | cytoplasm | 2.7.4.6 | ODQ72064.1 | -
nucleoside-diphosphate kinase (ATP:UDP) | ATP + UDP → ADP + UTP | cytoplasm | 2.7.4.6 | ODQ72064.1 | -
CTP synthase (glutamine) | ATP + H2O + L-glutamine + UTP → ADP + CTP + 2 H+ + L-glutamate + phosphate | cytoplasm | 6.3.4.2 | ODQ75575.1 | -
nucleoside triphosphatase | CTP + H2O → CDP + H+ + phosphate | cytoplasm | 3.6.1.5 | ODQ71294.1 | -
nucleoside diphosphatase | CDP + H2O → CMP + H+ + phosphate | cytoplasm | 3.6.1.5 | ODQ71294.1 | -
ribonucleotide reductase | CDP + TRX1 → dCDP + H2O + TRX1 disulphide | cytoplasm | 1.17.4.1 | ODQ70734.1 or ODQ74377.1 | -
nucleoside diphosphate kinase | ATP + CDP → ADP + CTP | cytoplasm | 2.7.4.6 | ODQ72064.1 | -
CTP synthase (NH3) | ammonium + ATP + UTP → ADP + CTP + 2 H+ + phosphate | cytoplasm | 6.3.4.2 | ODQ75575.1 | -
nucleoside triphosphatase | H2O + UTP → H+ + phosphate + UDP | cytoplasm | 3.6.1.5 | ODQ71294.1 | -
UTP:cytidine 5'-phosphotransferase | cytidine + UTP ⇌ CMP + H+ + UDP | cytoplasm | 2.7.1.48 | ODQ72107.1 or ODQ72792.1 | -
Uridine triphosphate pyrophosphohydrolase | H2O + UTP → diphosphate + H+ + UMP | cytoplasm | 3.6.1.19 | ODQ71636.1 | -

Subsystem: Pyrimidine metabolism